One subsystem of 2702.528 (emmamglass/bacterialvaginosis_interactions), a genome-scale metabolic model of Gardnerella vaginalis: 7 reactions and 10 genes.
The model file names no subsystems; reactions are grouped by the subsystem or pathway that their identifiers have in BiGG, VMH, KEGG or MetaCyc, so a group may be only a fragment of its pathway.
The model names genes by KEGG entries, such as erm:EYR00_04730. These are probably homologs, not this organism's own genes.

1. 5-amino-6-(5-phosphoribitylamino)uracil phosphatase, EC 3.1.3.-, 3.1.3.104
   5-Amino-6--5-phosphoribitylaminouracil + H2O -> 4--1-D-Ribitylamino-5-aminouracil + Phosphate  (cytosol)
   Genes: erm:EYR00_04730 or lft:FG051_08620 or lrr:N134_04880 or sau:SA0832 or erm:EYR00_08350 or bcl:ABC2088

2. 2,5-Diamino-6-(5-Phospho-D-Ribitylamino)Pyrimidin-4(3H)-One:Nad+ 1'-Oxidoreductase, EC 1.1.1.302
   2,5-Diamino-6-(5'-phosphoribosylamino)-4-pyrimidineone + NADH + H+ <-> 2,5-diamino-6-ribitylamino-4(3H)-pyrimidinone 5'-phosphate + NAD  (cytosol)
   Genes: llu:AKJ09_11143

3. 2,5-Diamino-6-(5-Phospho-D-Ribitylamino)Pyrimidin-4(3H)-One:Nadp+ 1'-Oxidoreductase, EC 1.1.1.302
   NADPH + H+ + 2,5-Diamino-6-(5'-phosphoribosylamino)-4-pyrimidineone <-> NADP + 2,5-diamino-6-ribitylamino-4(3H)-pyrimidinone 5'-phosphate  (cytosol)
   Genes: llu:AKJ09_11143

4. FAD nucleotidohydrolase, EC 3.6.1.18, 3.6.1.9
   FAD + H2O -> FMN + AMP + 2 H+  (cytosol)

5. Fmn Hydrolase, EC 3.1.3.-, 3.1.3.102, 3.1.3.2
   H2O + FMN -> Riboflavin + Phosphate + H+  (cytosol)
   Genes: erm:EYR00_04730 or lft:FG051_08620 or erm:EYR00_08350

6. ATP:riboflavin 5'-phosphotransferase, EC 2.7.1.26
   ATP + Riboflavin <-> ADP + FMN  (cytosol)
   Genes: fsa:C5Q98_01020 or sbr:SY1_23010 or lru:HMPREF0538_21955

7. ATP:FMN adenylyltransferase, EC 2.7.7.2
   ATP + FMN -> FAD + PPi  (cytosol)
   Genes: fsa:C5Q98_01020 or sbr:SY1_23010 or lru:HMPREF0538_21955

Genes: erm:EYR00_04730, lft:FG051_08620, lrr:N134_04880, sau:SA0832, erm:EYR00_08350, bcl:ABC2088, fsa:C5Q98_01020, sbr:SY1_23010, lru:HMPREF0538_21955, llu:AKJ09_11143

Subsystem: Riboflavin metabolism